One subsystem of ecModel_batch (SysBioChalmers/EnzymeConstrained_humanModels), a genome-scale metabolic model of Homo sapiens: 32 reactions and 11 genes.

1. (No1)
   H2O [lysosome] + heparan sulfate proteoglycan [lysosome] + 7.9365e-05 prot_Q9Y251 [extracellular] → L-serine [lysosome] + heparan sulfate, free chain [lysosome]
   Genes: HPSE

2. (No1)
   H2O [lysosome] + heparan sulfate, free chain [lysosome] + 0.00018077 prot_P15586 [extracellular] → H+ [lysosome] + heparan sulfate, degradation product 1 [lysosome] + sulfate [lysosome]
   Genes: GNS

3. (No1)
   H2O [lysosome] + heparan sulfate, degradation product 1 [lysosome] + 7.0146e-10 prot_P51688 [extracellular] → H+ [lysosome] + heparan sulfate, degradation product 2 [lysosome] + sulfate [lysosome]
   Genes: SGSH

4. (No1)
   acetyl-CoA [cytosol] + heparan sulfate, degradation product 2 [lysosome] + 1.198e-05 prot_Q68CP4 [extracellular] → CoA [cytosol] + heparan sulfate, degradation product 3 [lysosome]
   Genes: HGSNAT

5. (No1)
   H2O [lysosome] + heparan sulfate, degradation product 3 [lysosome] + 5.256e-05 prot_P54802 [extracellular] → heparan sulfate, degradation product 4 [lysosome] + N-acetylglucosamine [lysosome]
   Genes: NAGLU

6. (No1)
   H2O [lysosome] + heparan sulfate, degradation product 4 [lysosome] + 0.00033467 prot_P35475 [extracellular] → heparan sulfate, degradation product 5 [lysosome] + L-iduronic acid [lysosome]
   Genes: IDUA

7. (No1)
   H2O [lysosome] + heparan sulfate, degradation product 5 [lysosome] + 0.00018077 prot_P15586 [extracellular] → H+ [lysosome] + heparan sulfate, degradation product 6 [lysosome] + sulfate [lysosome]
   Genes: GNS

8. (No1)
   H2O [lysosome] + heparan sulfate, degradation product 6 [lysosome] + 7.0146e-10 prot_P51688 [extracellular] → H+ [lysosome] + heparan sulfate, degradation product 7 [lysosome] + sulfate [lysosome]
   Genes: SGSH

9. (No1)
   acetyl-CoA [cytosol] + heparan sulfate, degradation product 7 [lysosome] + 1.198e-05 prot_Q68CP4 [extracellular] → CoA [cytosol] + heparan sulfate, degradation product 8 [lysosome]
   Genes: HGSNAT

10. (No1)
   H2O [lysosome] + heparan sulfate, degradation product 8 [lysosome] + 5.256e-05 prot_P54802 [extracellular] → heparan sulfate, degradation product 9 [lysosome] + N-acetylglucosamine [lysosome]
   Genes: NAGLU

11. (No1)
   H2O [lysosome] + heparan sulfate, degradation product 9 [lysosome] + 1.0064e-06 prot_P08236 [extracellular] → glucuronate [lysosome] + heparan sulfate, degradation product 10 [lysosome]
   Genes: GUSB

12. HMR_7236
   H2O + heparan sulfate, degradation product 10 → H+ + heparan sulfate, degradation product 11 + sulfate  (lysosome)

13. (No1)
   H2O [lysosome] + heparan sulfate, degradation product 11 [lysosome] + 0.00018077 prot_P15586 [extracellular] → H+ [lysosome] + heparan sulfate, degradation product 12 [lysosome] + sulfate [lysosome]
   Genes: GNS

14. (No1)
   H2O [lysosome] + heparan sulfate, degradation product 12 [lysosome] + 7.0146e-10 prot_P51688 [extracellular] → H+ [lysosome] + heparan sulfate, degradation product 13 [lysosome] + sulfate [lysosome]
   Genes: SGSH

15. (No1)
   acetyl-CoA [cytosol] + heparan sulfate, degradation product 13 [lysosome] + 1.198e-05 prot_Q68CP4 [extracellular] → CoA [cytosol] + heparan sulfate, degradation product 14 [lysosome]
   Genes: HGSNAT

16. (No1)
   H2O [lysosome] + heparan sulfate, degradation product 14 [lysosome] + 5.256e-05 prot_P54802 [extracellular] → heparan sulfate, degradation product 15 [lysosome] + N-acetylglucosamine [lysosome]
   Genes: NAGLU

17. (No1)
   H2O [lysosome] + heparan sulfate, degradation product 15 [lysosome] + 1.2569e-06 prot_P22304 [extracellular] → H+ [lysosome] + heparan sulfate, degradation product 16 [lysosome] + sulfate [lysosome]
   Genes: IDS

18. (No1)
   H2O [lysosome] + heparan sulfate, degradation product 16 [lysosome] + 0.00033467 prot_P35475 [extracellular] → heparan sulfate, degradation product 17 [lysosome] + L-iduronic acid [lysosome]
   Genes: IDUA

19. HMR_7243
   H2O + heparan sulfate, degradation product 17 → H+ + heparan sulfate, degradation product 18 + sulfate  (lysosome)

20. (No1)
   H2O [lysosome] + heparan sulfate, degradation product 18 [lysosome] + 7.0146e-10 prot_P51688 [extracellular] → H+ [lysosome] + heparan sulfate, degradation product 19 [lysosome] + sulfate [lysosome]
   Genes: SGSH

21. (No1)
   acetyl-CoA [cytosol] + heparan sulfate, degradation product 19 [lysosome] + 1.198e-05 prot_Q68CP4 [extracellular] → CoA [cytosol] + heparan sulfate, degradation product 20 [lysosome]
   Genes: HGSNAT

22. (No1)
   H2O [lysosome] + heparan sulfate, degradation product 20 [lysosome] + 5.256e-05 prot_P54802 [extracellular] → heparan sulfate, degradation product 21 [lysosome] + N-acetylglucosamine [lysosome]
   Genes: NAGLU

23. (No1)
   H2O [lysosome] + heparan sulfate, degradation product 21 [lysosome] + 1.2569e-06 prot_P22304 [extracellular] → H+ [lysosome] + heparan sulfate, degradation product 22 [lysosome] + sulfate [lysosome]
   Genes: IDS

24. (No1)
   H2O [lysosome] + heparan sulfate, degradation product 22 [lysosome] + 0.00033467 prot_P35475 [extracellular] → heparan sulfate, degradation product 23 [lysosome] + L-iduronic acid [lysosome]
   Genes: IDUA

25. HMR_7249
   H2O + heparan sulfate, degradation product 23 → H+ + heparan sulfate, degradation product 24 + sulfate  (lysosome)

26. (No1)
   H2O [lysosome] + heparan sulfate, degradation product 24 [lysosome] + 5.256e-05 prot_P54802 [extracellular] → heparan sulfate, degradation product 25 [lysosome] + N-acetylglucosamine [lysosome]
   Genes: NAGLU

27. (No1)
   H2O [lysosome] + hyaluronate [lysosome] + 1.0064e-06 prot_P08236 [extracellular] → glucuronate [lysosome] + hyaluronan degradation product 1 [lysosome]
   Genes: GUSB

28. (arm)
   H2O + hyaluronan degradation product 1 → pmet_HMR_7572  (lysosome)
   Genes: HEXB or HEXD or HEXA

29. (No1)
   2.0032e-07 prot_P07686 [extracellular] + pmet_HMR_7572 [lysosome] → hyaluronan biosynthesis, precursor 1 [lysosome] + N-acetylglucosamine [lysosome]
   Genes: HEXB

30. (No1)
   2 H2O [lysosome] + hyaluronan biosynthesis, precursor 1 [lysosome] + 1.0064e-06 prot_P08236 [extracellular] → glucuronate [lysosome] + N-acetylglucosamine [lysosome]
   Genes: GUSB

31. (No2)
   2.0032e-07 prot_Q8WVB3 [extracellular] + pmet_HMR_7572 [lysosome] → hyaluronan biosynthesis, precursor 1 [lysosome] + N-acetylglucosamine [lysosome]
   Genes: HEXD

32. (No3)
   2.0032e-07 prot_P06865 [extracellular] + pmet_HMR_7572 [lysosome] → hyaluronan biosynthesis, precursor 1 [lysosome] + N-acetylglucosamine [lysosome]
   Genes: HEXA

Genes: HPSE, GNS, SGSH, HGSNAT, NAGLU, IDUA, GUSB, IDS, HEXB, HEXD, HEXA

Subsystem: Heparan sulfate degradation